Pathway: Sulfur relay system - Sporosarcina sp. PTS2304
KEGG pathway spos04122
Organism: Sporosarcina sp. PTS2304 (Prokaryotes > Bacteria > Bacilli > Sporosarcina)
The steps and any description are KEGG's general ones. This genome's genes are matched to them by orthology.
Only part of this genome's gene assignments is listed here.
Class: Genetic Information Processing > Folding, sorting and degradation

[Genes]
  thiS (DV702_14935): sulfur carrier protein [K03154]
  moaD (DV702_15585): sulfur-carrier protein [K03636]
  moaC (DV702_15565): cyclic pyranopterin monophosphate synthase [K03637; EC 4.6.1.17]
  DV702_15560: MogA/MoaB family molybdenum cofactor biosynthesis protein [K03638; EC 2.7.7.75]
  moaA (DV702_15595): GTP 3',8-cyclase [K03639; EC 4.1.99.22]
